Anaplerotic Reactions in an organism or community that the file does not name
Subsystem of E_rectale (behzadk/ParaGEM), a genome-scale metabolic model of an organism or community that the file does not name. It holds 5 reactions and 3 genes.
The model file names no subsystems; reactions are grouped by the subsystem or pathway that their identifiers have in BiGG, VMH, KEGG or MetaCyc, so a group may be only a fragment of its pathway.

reaction | equation | compartment | EC | gene rule | PMID
ICL: Isocitrate lyase | Isocitrate -> Glyoxylate + Succinate | cytosol | 4.1.3.1 | - | -
ME1: Malic enzyme (NAD) | L-Malate + Nicotinamide adenine dinucleotide -> CO2 + Nicotinamide adenine dinucleotide - reduced + Pyruvate | cytosol | 1.1.1.39 | CBK90132_1 | -
ME2: Malic enzyme (NADP) | L-Malate + Nicotinamide adenine dinucleotide phosphate -> CO2 + Nicotinamide adenine dinucleotide phosphate - reduced + Pyruvate | cytosol | 1.1.1.40 | CBK90132_1 | -
PPA: Inorganic diphosphatase | H2O + Diphosphate -> H+ + 2 Phosphate | cytosol | 3.6.1.1 | CBK90140_1 | -
PPCK: Phosphoenolpyruvate carboxykinase | ATP + Oxaloacetate -> ADP + CO2 + Phosphoenolpyruvate | cytosol | 4.1.1.49 | CBK90722_1 | -

Genes: CBK90132_1, CBK90140_1, CBK90722_1